AGORA2 Streptococcus pneumoniae GA19923: Butanoate metabolism
Organism: Streptococcus pneumoniae GA19923
4 reactions and 6 genes.

reaction | equation | compartment | EC | gene rule | PMID
acetolactate decarboxylase | (S)-2-Acetolactate + H+ => (R)-Acetoin + CO2 | cytosol | 4.1.1.5 | CN68_RS07365 | -
acetoin dehydrogenase complex | (R)-Acetoin + CoA + NAD+ <=> Acetaldehyde + Acetyl-CoA + H+ + NADH | cytosol | 2.3.1.190 | CN68_RS08175 and CN68_RS08180 and CN68_RS08170 and CN68_RS08185 | -
R R butanediol dehydrogenase | R R 2 3 Butanediol + NAD+ <=> (R)-Acetoin + H+ + NADH | cytosol | 1.1.1.4 | CN68_RS05475 | -
(S,S)-Butane-2,3-diol:NAD+ oxidoreductase | (S,S)-2,3-Butanediol + NAD+ <=> (S)-Acetoin + H+ + NADH | cytosol | 1.1.1.76 | CN68_RS05475 | -

Genes: CN68_RS07365, CN68_RS08175, CN68_RS08180, CN68_RS08170, CN68_RS08185, CN68_RS05475